Cardiolipin Biosynthesis CL(13:0/13:0/21:0/23:0) (SMP0225210, PW226904)

Organism: Homo sapiens
Category: Metabolite Pathway / Metabolic

Summary
Cardiolipin (CL) is an important component of the inner mitochondrial membrane where it constitutes about 20% of the total lipid composition. It is essential for the optimal function of numerous enzymes that are involved in mitochondrial energy metabolism (Wikipedia). Cardiolipin biosynthesis occurs mainly in the mitochondria, but there also exists an alternative synthesis route for CDP-diacylglycerol that takes place in the endoplasmic reticulum. This second route may supplement this pathway. All membrane-localized enzymes are coloured dark green in the image. First, dihydroxyacetone phosphate (or glycerone phosphate) from glycolysis is used by the cytosolic enzyme glycerol-3-phosphate dehydrogenase [NAD(+)] to synthesize sn-glycerol 3-phosphate. Second, the mitochondrial outer membrane enzyme glycerol-3-phosphate acyltransferase esterifies an acyl-group to the sn-1 position of sn-glycerol 3-phosphate to form 1-acyl-sn-glycerol 3-phosphate (lysophosphatidic acid or LPA). Third, the enzyme 1-acyl-sn-glycerol-3-phosphate acyltransferase converts LPA into phosphatidic acid (PA or 1,2-diacyl-sn-glycerol 3-phosphate) by esterifying an acyl-group to the sn-2 position of the glycerol backbone. PA is then transferred to the inner mitochondrial membrane to continue cardiolipin synthesis. Fourth, magnesium-dependent phosphatidate cytidylyltransferase catalyzes the conversion of PA into CDP-diacylglycerol. Fifth, CDP-diacylglycerol--glycerol-3-phosphate 3-phosphatidyltransferase synthesizes phosphatidylglycerophosphate (PGP). Sixth, phosphatidylglycerophosphatase and protein-tyrosine phosphatase dephosphorylates PGP to form phosphatidylglycerol (PG). Last, cardiolipin synthase catalyzes the synthesis of cardiolipin by transferring a phosphatidyl group from a second CDP-diacylglycerol to PG. It requires a divalent metal cation cofactor.

References
PMID 16678169, PMID 21173190, PMID 22409430, PMID 16460752, PMID 24549054, PMID 7772607, PMID 14702039, PMID 17974005